One subsystem of Path2Models BMID000000140581, a genome-scale metabolic model of Rhodopseudomonas palustris (strain BisB18): 3 reactions and 3 genes.
The model assigns no subsystems; reactions are grouped by the KEGG pathway of their KEGG reaction, so a group may be only a fragment of its pathway. Arrows are two-way because the pipeline did not curate directions.

reaction | equation | compartment | EC | gene rule | PMID
L-Valine:2-oxoglutarate aminotransferase | 3-methyl-2-oxobutanoate + L-glutamate <-> L-valine zwitterion + 2-oxoglutarate | intracellular | 2.6.1.42, 2.6.1.6 | RPC_0132 or RPC_1388 or MetaCyc_GH3E_1408_MONOMER | -
L-Isoleucine:2-oxoglutarate aminotransferase | 2-oxoglutarate + L-isoleucine zwitterion <-> (S)-3-methyl-2-oxovalerate + L-glutamate | intracellular | 2.6.1.42, 2.6.1.67 | RPC_0132 or RPC_1388 or MetaCyc_GH3E_1408_MONOMER | -
L-Leucine:2-oxoglutarate aminotransferase | 4-methyl-2-oxopentanoate + L-glutamate <-> L-leucine zwitterion + 2-oxoglutarate | intracellular | 2.6.1.42, 2.6.1.6, 2.6.1.67 | RPC_0132 or RPC_1388 or MetaCyc_GH3E_1408_MONOMER | -

Genes: RPC_0132, RPC_1388, MetaCyc_GH3E_1408_MONOMER

Subsystem: Glucosinolate biosynthesis